# Oxidative phosphorylation - Haemophilus influenzae F3047 (nontypeable)
KEGG pathway hil00190
Organism: Haemophilus influenzae F3047 (nontypeable) (Prokaryotes > Bacteria > other Gammaproteobacteria > Haemophilus)
Genes are placed on KEGG's reference pathway by orthology. The organism may not use every step.
Class: Metabolism > Energy metabolism

Reactions
Succinate + Quinone => Fumarate + Hydroquinone. Quinone + Succinate <=> Hydroquinone + Fumarate (R02164, EC 1.3.5.1). Catalysed by succinate dehydrogenase flavoprotein subunit: HICON_05690; succinate dehydrogenase iron-sulfur subunit: HICON_05700; succinate dehydrogenase subunit C: HICON_05710; succinate dehydrogenase subunit D: HICON_05720.

Other genes on the map
HICON_06520: NADH dehydrogenase [K03885; EC 1.6.5.9]
HICON_02130: Cytochrome d terminal oxidase, subunit I [K00425; EC 7.1.1.7]
HICON_02140: probable cytochrome oxidase subunit II [K00426; EC 7.1.1.7]
HICON_09340: F1 sector of membrane-bound ATP synthase, alpha subunit [K02111; EC 7.1.2.2, 7.2.2.1]
HICON_09360: F1 sector of membrane-bound ATP synthase, beta subunit [K02112; EC 7.1.2.2, 7.2.2.1]
HICON_09350: F1 sector of membrane-bound ATP synthase, gamma subunit [K02115]
HICON_09330: F1 sector of membrane-bound ATP synthase, delta subunit [K02113]
HICON_09370: F1 sector of membrane-bound ATP synthase, epsilon subunit [K02114]
HICON_09300: F0 sector of membrane-bound ATP synthase, subunit a [K02108]
HICON_09320: ATP synthase B chain [K02109]
HICON_09310: ATP synthase C chain [K02110]
HICON_13430: inorganic pyrophosphatase [K01507; EC 3.6.1.1]

Modules complete in this genome
Fumarate reductase, prokaryotes (M00150)
F-type ATPase, prokaryotes and chloroplasts (M00157)
